# De Novo Triacylglycerol Biosynthesis TG(22:1(13Z)/20:5(5Z,8Z,11Z,14Z,17Z)/20:3(8Z,11Z,14Z)) (SMP0036894, PW037796)

Organism: Homo sapiens
Category: Metabolic

## Description
A triglyceride (TG, triacylglycerol, TAG, or triacylglyceride) is an ester derived from glycerol and three fatty acids. Triglycerides are the main constituents of body fat in humans and other animals, as well as vegetable fat. They are also present in the blood to enable the bidirectional transference of adipose fat and blood glucose from the liver, and are a major component of human skin oils. (Wikipedia) De novo biosynthesis of triglycerides is also known as the phosphatidic acid pathway, and it is mainly associated with the liver and adipose tissue. All membrane-localized enzymes are coloured dark green in the image. First, dihydroxyacetone phosphate (or glycerone phosphate) from glycolysis is used by the cytosolic enzyme glycerol-3-phosphate dehydrogenase [NAD(+)] to synthesize sn-glycerol 3-phosphate. Second, the mitochondrial outer membrane enzyme glycerol-3-phosphate acyltransferase esterifies an acyl-group to the sn-1 position of sn-glycerol 3-phosphate to form 1-acyl-sn-glycerol 3-phosphate (lysophosphatidic acid or LPA). The next three steps are localized to the endoplasmic reticulum membrane. The enzyme 1-acyl-sn-glycerol-3-phosphate acyltransferase converts LPA into phosphatidic acid (1,2-diacyl-sn-glycerol 3-phosphate) by esterifying an acyl-group to the sn-2 position of the glycerol backbone. Next, magnesium-dependent phosphatidate phosphatase catalyzes the conversion of phosphatidic acid into diacylglycerol. Last, the enzyme diacylglycerol O-acyltransferase synthesizes triacylglycerol from diacylglycerol and a fatty acyl-CoA.

## Reactions
1. NADH + Dihydroxyacetone phosphate + Hydrogen Ion => NAD + Glycerol 3-phosphate; catalysed by Glycerol-3-phosphate dehydrogenase [NAD(+)], cytoplasmic (GPD1)
2. Glycerol 3-phosphate + Erucoyl-CoA => Coenzyme A + LPA(22:1(13Z)/0:0); catalysed by Glycerol-3-phosphate acyltransferase 1, mitochondrial (GPAM)
3. LPA(22:1(13Z)/0:0) + Eicosapentaenoyl-CoA => Coenzyme A + PA(22:1(13Z)/20:5(5Z,8Z,11Z,14Z,17Z)); catalysed by 1-acyl-sn-glycerol-3-phosphate acyltransferase alpha (AGPAT1)
4. PA(22:1(13Z)/20:5(5Z,8Z,11Z,14Z,17Z)) + Water => DG(22:1(13Z)/20:5(5Z,8Z,11Z,14Z,17Z)/0:0) + Phosphate; catalysed by Phosphatidate phosphatase LPIN1 (LPIN1)
5. DG(22:1(13Z)/20:5(5Z,8Z,11Z,14Z,17Z)/0:0) + Dihomo-gamma-Linolenoyl-CoA => Coenzyme A + TG(22:1(13Z)/20:5(5Z,8Z,11Z,14Z,17Z)/20:3(8Z,11Z,14Z)); catalysed by Diacylglycerol O-acyltransferase 1 (DGAT1)

## Linked pathways
Glycolysis via Dihydroxyacetone phosphate

## Proteins
Glycerol-3-phosphate acyltransferase 1, mitochondrial (GPAM, Q9HCL2); Glycerol-3-phosphate dehydrogenase [NAD(+)], cytoplasmic (GPD1, P21695); 1-acyl-sn-glycerol-3-phosphate acyltransferase alpha (AGPAT1, Q99943); Diacylglycerol O-acyltransferase 1 (DGAT1, O75907); Phosphatidate phosphatase LPIN1 (LPIN1, Q14693)

## Metabolites
Coenzyme A; DG(22:1(13Z)/20:5(5Z,8Z,11Z,14Z,17Z)/0:0); Dihomo-gamma-Linolenoyl-CoA; Dihydroxyacetone phosphate; Eicosapentaenoyl-CoA; Erucoyl-CoA; Glycerol 3-phosphate; Hydrogen Ion; LPA(22:1(13Z)/0:0); NAD; NADH; PA(22:1(13Z)/20:5(5Z,8Z,11Z,14Z,17Z)); Phosphate; TG(22:1(13Z)/20:5(5Z,8Z,11Z,14Z,17Z)/20:3(8Z,11Z,14Z)); Water

## References
PMID 18238778, PMID 21873652, PMID 16214399, PMID 8944226, PMID 24549054, PMID 7772607, PMID 14702039, PMID 17974005